One subsystem of model_rs_dm (Subasree514/Flux_Simulations), a genome-scale metabolic model of an organism or community that the file does not name: 5 reactions.

1. 1.8.5.1-RXN:Glutathione dehydrogenase (ascorbate)
   2 GSH + L-DEHYDRO-ASCORBATE → L-Ascorbate + OXIDIZED-GLUTATHIONE  (mitochondrion)

2. 1.8.5.1-RXN:Glutathione dehydrogenase (ascorbate)
   2 GSH + L-DEHYDRO-ASCORBATE → L-Ascorbate + OXIDIZED-GLUTATHIONE  (plastid)

3. RXN-3521:NIL, EC 1.11.1.11
   2 L-Ascorbate + HYDROGEN-PEROXIDE → 2 monodehydroascorbate radical + 2 H2O  (plastid)

4. RXN-3522:NIL, EC 1.6.5.4
   2 monodehydroascorbate radical + NADPH + H+ → 2 L-Ascorbate + NADP  (plastid)

5. RXN-3523:NIL
   2 monodehydroascorbate radical → L-Ascorbate + L-DEHYDRO-ASCORBATE  (plastid)

Subsystem: ascorbate glutathione cycle